One subsystem of GCA_000742135.1 (dienerlab/2026_strain_course), a genome-scale metabolic model of an organism or community that the file does not name: 6 reactions and 1 gene.

- H2O + Trehalose 6-phosphate → Phosphate + TRHL in the cytosol. Trehalose-6-phosphate phosphohydrolase (EC 3.1.3.12), encoded by KN046818_1_2763.
- H2O + 6-O-mycolyl-trehalose-6-phosphate-c0 → Phosphate + alpha,alpha'-Trehalose 6-mycolate in the cytosol. 6-O-mycolyl-trehalose-6-phosphatase (EC 3.1.3.12), encoded by KN046818_1_2763.
- H2O + 6-O-cis-methoxy-mycolyl-trehalose 6-phosphate → Phosphate + trehalose-cis-methoxy-mono-mycolate in the cytosol. 6-O-cis-methoxy-mycolyl-trehalose-6-phosphatase (EC 3.1.3.12), encoded by KN046818_1_2763.
- H2O + 6-O-trans-methoxy-mycolyl-trehalose 6-phosphate → Phosphate + trehalose-trans-methoxy-mono-mycolate in the cytosol. 6-O-trans-methoxy-mycolyl-trehalose-6-phosphatase (EC 3.1.3.12), encoded by KN046818_1_2763.
- H2O + 6-O-cis-keto-mycolyl-trehalose 6-phosphate → Phosphate + trehalose-cis-keto-mono-mycolate in the cytosol. 6-O-cis-keto-mycolyl-trehalose-6-phosphatase (EC 3.1.3.12), encoded by KN046818_1_2763.
- H2O + 6-O-trans-keto-mycolyl-trehalose 6-phosphate → Phosphate + trehalose-trans-keto-mono-mycolate in the cytosol. 6-O-trans-keto-mycolyl-trehalose-6-phosphatase (EC 3.1.3.12), encoded by KN046818_1_2763.

Subsystem: trehalose biosynthesis III